A KEGG organism pathway
Organism: Apirhabdus apintestini (Prokaryotes > Bacteria > Enterobacteria > Apirhabdus)
Genes are placed on KEGG's reference pathway by orthology. The organism may not use every step.
Only part of this genome's gene assignments is listed here.

Reactions
  Nitrate => Nitrite. Nitrite + Acceptor + H2O <=> Nitrate + Reduced acceptor (R00798, EC 1.7.99.-). Catalysed by nitrate reductase / nitrite oxidoreductase, beta subunit: narH (QNH14_08040).
  Nitrite => Ammonia. Ammonia + 3 NAD+ + 2 H2O <=> Nitrite + 3 NADH + 3 H+ (R00787, EC 1.7.1.15). Catalysed by nitrite reductase (NADH) small subunit: nirD (QNH14_19325).
  Nitrate => Nitrite. Nitrate + Hydroquinone <=> Nitrite + Quinone + H2O (R09497, EC 1.7.5.1). Catalysed by nitrate reductase / nitrite oxidoreductase, beta subunit: narH.

This pathway is Nitrogen cycle - Apirhabdus apintestini.
KEGG pathway aapt01310
Class: Pathway map
